One subsystem of EcuniculiGBM1 (maureencarey/paradigm), a genome-scale metabolic model of an organism or community that the file does not name: 5 reactions and 4 genes.
The model file names no subsystems; reactions are grouped by the subsystem or pathway that their identifiers have in BiGG, VMH, KEGG or MetaCyc, so a group may be only a fragment of its pathway.

- Acetate + ATP + CoA => Acetyl-CoA + AMP + Diphosphate in the cytoplasm. Acetyl-CoA synthetase (EC 6.2.1.1), encoded by ECU05_0310-t26_1-p1.
- Acetyl-CoA + ATP + Bicarbonate => ADP + Malonyl CoA + Phosphate in the cytoplasm. Acetyl-CoA carboxylase (EC 6.4.1.2), no gene assigned.
- 2 Ferricytochrome c C42H52FeN8O6S2 + L-Lactate => 2 Ferrocytochrome c + Pyruvate in the cytoplasm. L LACD, no gene assigned.
- Acetaldehyde + H+ + NADPH => Ethanol + NADP+ in the cytoplasm. Alcohol dehydrogenase (ethanol, NADP), chloroplast (EC 1.1.1.184, 1.1.1.1, 1.1.1.2, 1.1.1.21, 1.1.1.71), encoded by ECU01_0970-t26_1-p1.
- 2-(alpha-Hydroxyethyl)thiamine diphosphate + Lipoamide => S-Acetyldihydrolipoamide + Thiamine diphosphate in the cytoplasm. Pyruvate dehydrogenase (lipoamide), mitochondrial irreversible (EC 1.2.4.1), encoded by (ECU04_1160-t26_1-p1 and ECU09_1040-t26_1-p1) or ECU04_1160-t26_1-p1.

Subsystem: Pyruvate metabolism